One subsystem of AGORA2 Enterococcus faecalis B1441, a genome-scale metabolic model of Enterococcus faecalis B1441, version 2.01: 3 reactions and 1 gene.

- H2O + 1D-myo-inositol 1-phosphate(2-) → myo-inositol + phosphate in the cytosol. Myo-Inositol 1-Phosphatase (EC 3.1.3.25), encoded by S93_RS15810.
- H2O + 1D-myo-inositol 3-phosphate(2-) → myo-inositol + phosphate in the cytosol. Myo-Inositol 3-Phosphatase (EC 3.1.3.25), encoded by S93_RS15810.
- H2O + 1D-myo-inositol 4-phosphate(2-) → myo-inositol + phosphate in the cytosol. Myo-Inositol 4-Phosphatase (EC 3.1.3.25), encoded by S93_RS15810.

Subsystem: Inositol phosphate metabolism